Gut microbiome atlas model msp_0065: Exchange and demand reactions
Organism: [Ruminococcus] sp. CAG:17 / Blautia sp. 2789STDY5608880 (metagenomic species pangenome msp_0065)
145 reactions.

Boundary reactions, boundary, both ways: Cl-; Cu2+; Mg; Ca2+; H2O; H2; Fe2+; fe3; L-Alanine; L-Arginine; L-Asparagine; L-Aspartate; L-Cysteine; L-Glutamate; L-Glutamine; L-Histidine; L-Isoleucine; L-Leucine; L-Lysine; L-Methionine; L-Phenylalanine; L-Threonine; L-Tryptophan; L-Tyrosine; L-Valine; Glycine; L-Proline; Mn2+; Co2+; Folate; H+; Zn2+; L-Serine.

Boundary reactions, boundary, enters the system: Sulfate; Phosphate; D-Glucose; Adenosine; AMP; Deoxyadenosine; Deoxycytidine; D-Ribose; Heme; HYXN; Inosine; LACT; L-Arabinose; Maltose; Niacin; Pyridoxal; Riboflavin; Sucrose; Thymidine; Thyminose; Uracil; Uridine; D-Arabinose; PAN; D-Fructose; D-Mannose; L-Rhamnose; beta D-Galactose; Starch; Melibiose; Sulfite.

Boundary reactions, boundary, closed by default: NH3; Nitrite; O2; Allantoin; Amylotriose; BIOT; Cytidine; Cytosine; D-Alanine; Deoxyguanosine; Deoxyinosine; Deoxyuridine; D-Serine; Glycerol; GSH; Guanine; Homocysteine; L-Inositol; Ornithine; PPi; XAN; 5'-Deoxyadenosine; BET; Calomide; Carnosine; Cbl; Citrate; Cys-Gly; Dulcose; Glycolaldehyde; Maltohexaose; Methanol; N-Acetyl-D-glucosamine; PM; Putrescine; Sorbitol; Spermidine; Taurine; Thiamin; TRHL; Oxidized glutathione; Adenine; Nicotinamide; 4-Hydroxybenzoate; D-Glutamate; Siroheme; Selenate; Menaquinone 7; 2-Demethylmenaquinone 8; Menaquinone 8; Ubiquinone-8; ABEE; Nicotinamide ribonucleotide; 1,2-Diacyl-sn-glycerol dioctadecanoyl; Oxalate; L-Fucose; Arabinan; Linolenate; Amylose; Linoleate; Melitose; H2O2; N2.

Boundary reactions, boundary, leaves the system: Biomass; Butyrate; D-Lactate; Ethanol; Formate; L-Lactate; Propionate; CO2; Acetate; Succinate; H2S; Acetaldehyde; Choline; Acetoacetate; Formaldehyde; Fumarate; indol; Isovaleric acid.